AGORA2 Desulfovibrio desulfuricans subsp desulfuricans str ATCC 27774: Peptide metabolism
Organism: Desulfovibrio desulfuricans subsp desulfuricans str ATCC 27774
20 reactions and 4 genes.

1. alpha-Amino acid hydrolase (AAACDH)
   alpha-Amino acid + H2O + H+ + O2 → 2-Oxocarboxylate + Hydrogen peroxide + Ammonium  (cytosol)
   Genes: WP_012624421.1

2. alpha-amino acid:NAD+ oxidoreductase (deaminating) (AAAOR)
   alpha-Amino acid + H2O + NAD+ ⇌ 2-Oxocarboxylate + NADH + Ammonium  (cytosol)
   Genes: WP_012624749.1

3. Hydrolysis of L-alanyl-L-aspartate (ALAASP1c), EC 3.4.11.23
   L-alanyl-L-aspartate + H2O ⇌ L-alanine + L-aspartate  (cytosol)
   Genes: DDES_RS03600 or DDES_RS11605

4. Hydrolysis of L-alanyl-L-glutamine (ALAGLN1c), EC 3.4.11.23
   L-alanyl-L-glutamine + H2O ⇌ L-alanine + L-glutamine  (cytosol)
   Genes: DDES_RS03600 or DDES_RS11605

5. Hydrolysis of L-alanyl-L-glutamate (ALAGLU1c), EC 3.4.11.23
   L-alanyl-L-glutamate + H2O ⇌ L-alanine + L-glutamate  (cytosol)
   Genes: DDES_RS03600 or DDES_RS11605

6. Hydrolysis of L-alanylglycine (ALAGLY1c), EC 3.4.11.23
   L-alanylglycine + H2O ⇌ L-alanine + Glycine  (cytosol)
   Genes: DDES_RS03600 or DDES_RS11605

7. Hydrolysis of L-alanyl-L-histidine (ALAHIS1c), EC 3.4.11.23
   L-alanyl-L-histidine + H2O ⇌ L-alanine + L-histidine  (cytosol)
   Genes: DDES_RS03600 or DDES_RS11605

8. Hydrolysis of L-alanyl-L-leucine (ALALEU1c), EC 3.4.11.23
   L-alanyl-L-leucine + H2O ⇌ L-alanine + L-leucine  (cytosol)
   Genes: DDES_RS03600 or DDES_RS11605

9. Hydrolysis of L-alanyl-L-threonine (ALATHR1c), EC 3.4.11.23
   L-alanyl-L-threonine + H2O ⇌ L-alanine + L-threonine  (cytosol)
   Genes: DDES_RS03600 or DDES_RS11605

10. Hydrolysis of L-methionyl-L-alanine (METALA1c), EC 3.4.11.23
   H2O + L-methionyl-L-alanine ⇌ L-alanine + L-methionine  (cytosol)
   Genes: DDES_RS03600 or DDES_RS11605

11. Hydrolysis of Glycyl-L-methionine (GLYMET1c), EC 3.4.11.23
   Glycyl-L-methionine + H2O ⇌ Glycine + L-methionine  (cytosol)
   Genes: DDES_RS03600 or DDES_RS11605

12. Hydrolysis of Glycyl-L-asparagine (GLYASN1c), EC 3.4.11.23
   Glycyl-L-asparagine + H2O ⇌ L-asparagine + Glycine  (cytosol)
   Genes: DDES_RS03600 or DDES_RS11605

13. Hydrolysis of Glycyl-L-aspartate (GLYASP1c), EC 3.4.11.23
   Glycyl-L-aspartate + H2O ⇌ L-aspartate + Glycine  (cytosol)
   Genes: DDES_RS03600 or DDES_RS11605

14. Hydrolysis of Glycyl-L-glutamine (GLYGLN1c), EC 3.4.11.23
   Glycyl-L-glutamine + H2O ⇌ L-glutamine + Glycine  (cytosol)
   Genes: DDES_RS03600 or DDES_RS11605

15. Hydrolysis of Glycyl-L-glutamate (GLYGLU1c), EC 3.4.11.23
   Glycyl-L-glutamate + H2O ⇌ L-glutamate + Glycine  (cytosol)
   Genes: DDES_RS03600 or DDES_RS11605

16. Hydrolysis of Glycylleucine (GLYLEUHYDROc), EC 3.4.11.2
   Glycylleucine + H2O ⇌ Glycine + L-leucine  (cytosol)
   Genes: DDES_RS03600 or DDES_RS11605

17. Hydrolysis of Glycylphenylalanine (GLYPHEHYc), EC 3.4.11.2
   Glycylphenylalanine + H2O ⇌ Glycine + L-phenylalanine  (cytosol)
   Genes: DDES_RS03600 or DDES_RS11605

18. Hydrolysis of Prolylglycine (GLYPROPRO1c), EC 3.4.13.18
   Glycylproline + H2O ⇌ Glycine + L-proline  (cytosol)
   Genes: DDES_RS03600 or DDES_RS11605

19. Hydrolysis of Glycyl-L-tyrosine (GLYTYR1c), EC 3.4.11.23
   Glycyl-L-tyrosine + H2O ⇌ Glycine + L-tyrosine  (cytosol)
   Genes: DDES_RS03600 or DDES_RS11605

20. Gly-Cys aminopeptidase (AMPTASEGC)
   Gly-Cys + H2O → L-cysteine + Glycine  (cytosol)
   Genes: DDES_RS03600 or DDES_RS11605

Genes: WP_012624421.1, WP_012624749.1, DDES_RS03600, DDES_RS11605